One subsystem of AGORA2 Escherichia coli 10 0869, a genome-scale metabolic model of Escherichia coli 10 0869, version 2.01: 5 reactions and 6 genes.

1. Dimethylallyltranstransferase, EC 2.5.1.1
   Dimethylallyl diphosphate + Isopentenyl diphosphate → Geranyl diphosphate + Diphosphate  (cytosol)
   Genes: (WP_000347215.1 or BC20_RS22430) and unknown genes and (BC20_RS06560 or WP_001047341.1)
   Rhea 22411; KEGG R01658; MetaNetX MNXR97512

2. Geranyltranstransferase, EC 2.5.1.10
   Geranyl diphosphate + Isopentenyl diphosphate → Farnesyl diphosphate + Diphosphate  (cytosol)
   Genes: ((BC20_RS22430 or WP_000347215.1) and unknown genes and (BC20_RS06560 or WP_001047341.1)) or (BC20_RS22430 or WP_000347215.1)
   Rhea 19364; KEGG R02003; MetaNetX MNXR99634

3. Farnesyltranstransferase, EC 2.5.1.29
   Farnesyl diphosphate + Isopentenyl diphosphate → 2-trans,6-trans,10-trans-geranylgeranyl diphosphate(3-) + Diphosphate  (cytosol)
   Genes: BC20_RS06560 or WP_001047341.1
   MetaNetX MNXR55435

4. Farnesyltranstransferase (Trans, Trans, Cis-Geranylgeranyl Diphosphate-Generating), EC 2.5.1.-
   Farnesyl diphosphate + Isopentenyl diphosphate → Diphosphate + trans,trans,cis-Geranylgeranyl diphosphate  (cytosol)
   Genes: BC20_RS23660
   MetaNetX MNXR99666

5. Squalene epoxidase (nad[c])
   H+ + NADH + O2 + squalene → (S)-2,3-epoxysqualene + H2O + NAD+  (cytosol)
   Genes: WP_000649829.1
   MetaNetX MNXR4898

Subsystem: Cholesterol metabolism